Cardiolipin Biosynthesis CL(15:0/i-16:0/19:0/24:0) (SMP0205193)

Organism: Homo sapiens
Category: Metabolic

Description:
Cardiolipin (CL) is an important component of the inner mitochondrial membrane where it constitutes about 20% of the total lipid composition. It is essential for the optimal function of numerous enzymes that are involved in mitochondrial energy metabolism (Wikipedia). Cardiolipin biosynthesis occurs mainly in the mitochondria, but there also exists an alternative synthesis route for CDP-diacylglycerol that takes place in the endoplasmic reticulum. This second route may supplement this pathway. All membrane-localized enzymes are coloured dark green in the image. First, dihydroxyacetone phosphate (or glycerone phosphate) from glycolysis is used by the cytosolic enzyme glycerol-3-phosphate dehydrogenase [NAD(+)] to synthesize sn-glycerol 3-phosphate. Second, the mitochondrial outer membrane enzyme glycerol-3-phosphate acyltransferase esterifies an acyl-group to the sn-1 position of sn-glycerol 3-phosphate to form 1-acyl-sn-glycerol 3-phosphate (lysophosphatidic acid or LPA). Third, the enzyme 1-acyl-sn-glycerol-3-phosphate acyltransferase converts LPA into phosphatidic acid (PA or 1,2-diacyl-sn-glycerol 3-phosphate) by esterifying an acyl-group to the sn-2 position of the glycerol backbone. PA is then transferred to the inner mitochondrial membrane to continue cardiolipin synthesis. Fourth, magnesium-dependent phosphatidate cytidylyltransferase catalyzes the conversion of PA into CDP-diacylglycerol. Fifth, CDP-diacylglycerol--glycerol-3-phosphate 3-phosphatidyltransferase synthesizes phosphatidylglycerophosphate (PGP). Sixth, phosphatidylglycerophosphatase and protein-tyrosine phosphatase dephosphorylates PGP to form phosphatidylglycerol (PG). Last, cardiolipin synthase catalyzes the synthesis of cardiolipin by transferring a phosphatidyl group from a second CDP-diacylglycerol to PG. It requires a divalent metal cation cofactor.

References:
PMID 16678169, PMID 21173190, PMID 22409430, PMID 18238778, PMID 16460752, PMID 24549054, PMID 7772607, PMID 14702039, PMID 17974005